beta-Lactam resistance - Sphingomonas sp. FARSPH
KEGG pathway sphf01501
Organism: Sphingomonas sp. FARSPH (Prokaryotes > Bacteria > Alphaproteobacteria > Sphingomonas)
The steps and any description are KEGG's general ones. This genome's genes are matched to them by orthology.
Class: Human Diseases > Drug resistance: antimicrobial

The beta-lactam antibiotics are the most widely used group of antibiotics, which exert their effect by interfering with the structural crosslinking of peptidoglycans in bacterial cell walls. Over the past decades, a rapid increase in the number of beta-lactam-resistant clinical isolates is observed. Bacterial resistance to beta-lactam antibiotics can be achieved by any of the following strategies: producing inactivating enzymes called beta-lactamases, altering the beta-lactam targets of penicillin-binding proteins (PBPs), reducing transport of beta-lactams into the periplasmic space via changes in porins, and using the mechanisms for exclusion of beta-lactams by way of efflux pumps. Resistance may result from intrinsic properties of organisms, through gene mutations, and through plasmid- and transposon-specified genes.

Interactions and regulation (reference wiring, genes placed by orthology):
* DM480_11550 [nagZ] indirectly inhibits DM480_11710 [blaI].
* DM480_11710 [blaI] represses expression of DM480_06950 [penP].
* DM480_06950 [penP] inhibits beta-Lactam antibiotics.
* beta-Lactam antibiotics inhibits DM480_06395 [mrcA]/DM480_08230 [mrcA]/DM480_09710 [mrcA], mrdA, DM480_11430 [ftsI] and the complex of DM480_02105 [acrB] group (DM480_02105 [acrB], DM480_03315 [acrB], DM480_04515 [acrB], DM480_12155 [acrB], DM480_17040 [acrB], DM480_17800 [acrB]) + DM480_02110 [acrA] group (DM480_02110 [acrA], DM480_03310 [acrA], DM480_04510 [acrA], DM480_12160 [acrA], DM480_17035 [acrA], DM480_17795 [acrA]) + DM480_12660 [tolC] group (DM480_12660 [tolC], DM480_16385 [tolC], DM480_02100 [oprM], DM480_03320 [oprM], DM480_08895 [oprM], DM480_08965 [oprM], DM480_17805 [oprM]).
* beta-Lactam antibiotics indirectly activates DM480_15350 [ampG].
* beta-Lactam antibiotics activates DM480_11715 [blaR1].
* DM480_11715 [blaR1] inhibits DM480_11710 [blaI].
* DM480_15350 [ampG] indirectly activates DM480_11550 [nagZ].
* bla/DM480_04790 [bla2] inhibits beta-Lactam antibiotics.

Genes:
* DM480_15350: MFS transporter [K08218]
* DM480_11550: beta-N-acetylhexosaminidase [K01207; EC 3.2.1.52]
* DM480_11715: hypothetical protein [K02172]
* DM480_11710: CopY family transcriptional repressor [K02171]
* DM480_06950: serine hydrolase [K17836; EC 3.5.2.6]
* DM480_02110: efflux transporter periplasmic adaptor subunit [K03585]
* DM480_03310: efflux transporter periplasmic adaptor subunit [K03585]
* DM480_04510: efflux RND transporter periplasmic adaptor subunit [K03585]
* DM480_12160: efflux transporter periplasmic adaptor subunit [K03585]
* DM480_17035: efflux RND transporter periplasmic adaptor subunit [K03585]
* DM480_17795: efflux RND transporter periplasmic adaptor subunit [K03585]
* DM480_02105: hydrophobe/amphiphile efflux-1 family RND transporter [K18138]
* DM480_03315: hydrophobe/amphiphile efflux-1 family RND transporter [K18138]
* DM480_04515: AcrB/AcrD/AcrF family protein [K18138]
* DM480_12155: AcrB/AcrD/AcrF family protein [K18138]
* DM480_17040: AcrB/AcrD/AcrF family protein [K18138]
* DM480_17800: multidrug efflux RND transporter permease subunit [K18138]
* DM480_02100: transporter [K18139]
* DM480_03320: transporter [K18139]
* DM480_08895: RND transporter [K18139]
* DM480_08965: RND transporter [K18139]
* DM480_17805: RND transporter [K18139]
* DM480_12660: hypothetical protein [K12340]
* DM480_16385: TolC family protein [K12340]
* DM480_06395: penicillin-binding protein [K05366; EC 2.4.99.28, 3.4.16.4]
* DM480_08230: penicillin-binding protein [K05366; EC 2.4.99.28, 3.4.16.4]
* DM480_09710: penicillin-binding protein [K05366; EC 2.4.99.28, 3.4.16.4]
* mrdA (DM480_15255): penicillin-binding protein 2 [K05515; EC 3.4.16.4]
* DM480_11430: penicillin-binding protein 2 [K03587; EC 3.4.16.4]
* bla (DM480_04445): subclass B3 metallo-beta-lactamase [K17837; EC 3.5.2.6]
* DM480_04790: MBL fold metallo-hydrolase [K17837; EC 3.5.2.6]

Modules complete in this genome:
* beta-Lactam resistance, Bla system (M00627)
